Reactions with no subsystem in an organism or community that the file does not name
Subsystem of Model Exported from COBRA Toolbox (emilpaulitz/PCM), a genome-scale metabolic model of an organism or community that the file does not name. It holds 82 reactions and 147 genes.

1. glutathione:NAD+ oxidoreductase, EC 1.8.1.7
   Nicotinamide adenine dinucleotide + 2 Glutathione ⇌ Nicotinamide adenine dinucleotide - reduced + H+, proton + Glutathione disulfide  (chloroplast)

2. GTP:pyruvate 2-O-phosphotransferase, EC 2.7.1.40
   Guanosine diphosphate + Phosphoenolpyruvate + H+, proton → Pyruvate + Guanosine triphosphate  (chloroplast)
   Genes: (At1g32440 and At3g22960) or (At3g22960 and lcl_JAAGAX010000005.1_prot_KAF2315524.1_2203)

3. pyruvate:[dihydrolipoyllysine-residue acetyltransferase]-lipoyllysine 2-oxidoreductase (decarboxylating, acceptor-acetylating), EC 1.2.4.1
   Pyruvate + H+, proton + Enzyme N6-(lipoyl)lysine → CO2, carbon dioxide + (R)-N6-(S8-acetyldihydrolipoyl)-L-lysine residue  (chloroplast)
   Genes: GH714_027352 or lcl_JAAGAX010000001.1_prot_KAF2324950.1_1830 or lcl_JAAGAX010000008.1_prot_KAF2305437.1_853

4. 2-Acetolactate pyruvate-lyase (carboxylating), EC 2.2.1.6
   ThPP, Thiamine pyrophosphate + 2-Acetolactate ⇌ Pyruvate + 2-(alpha-Hydroxyethyl)thiamine diphosphate  (chloroplast)
   Genes: GH714_000627

5. (S)-2-Aceto-2-hydroxybutanoate pyruvate-lyase (carboxylating), EC 2.2.1.6
   H+, proton + 2-Oxobutanoate + 2-(alpha-Hydroxyethyl)thiamine diphosphate ⇌ ThPP, Thiamine pyrophosphate + (S)-2-Aceto-2-hydroxybutanoate  (chloroplast)
   Genes: GH714_000627

6. CTP:pyruvate 2-O-phosphotransferase, EC 2.7.1.40
   Phosphoenolpyruvate + H+, proton + CDP → Pyruvate + Cytidine triphosphate  (chloroplast)
   Genes: (At1g32440 and At3g22960) or (At3g22960 and lcl_JAAGAX010000005.1_prot_KAF2315524.1_2203)

7. CTP:D-fructose-6-phosphate 1-phosphotransferase, EC 2.7.1.11
   Cytidine triphosphate + H+, proton + D-Fructose 6-phosphate → CDP + Fructose 1,6-bisphosphate  (chloroplast)
   Genes: lcl_JAAGAX010000002.1_prot_KAF2322138.1_176

8. UTP:pyruvate 2-O-phosphotransferase, EC 2.7.1.40
   Uridine diphosphate + Phosphoenolpyruvate + H+, proton → Pyruvate + Uridine triphosphate  (chloroplast)
   Genes: (At1g32440 and At3g22960) or (At3g22960 and lcl_JAAGAX010000005.1_prot_KAF2315524.1_2203)

9. UTP:D-fructose-6-phosphate 1-phosphotransferase, EC 2.7.1.11
   Uridine triphosphate + H+, proton + D-Fructose 6-phosphate → Uridine diphosphate + Fructose 1,6-bisphosphate  (chloroplast)
   Genes: lcl_JAAGAX010000002.1_prot_KAF2322138.1_176

10. ITP:pyruvate 2-O-phosphotransferase, EC 2.7.1.40
   Phosphoenolpyruvate + 2 H+, proton + IDP → Pyruvate + ITP  (chloroplast)
   Genes: (At1g32440 and At3g22960) or (At3g22960 and lcl_JAAGAX010000005.1_prot_KAF2315524.1_2203)

11. ITP:D-fructose-6-phosphate 1-phosphotransferase, EC 2.7.1.11
   ITP + D-Fructose 6-phosphate → IDP + Fructose 1,6-bisphosphate  (chloroplast)
   Genes: lcl_JAAGAX010000002.1_prot_KAF2322138.1_176

12. dATP:pyruvate 2-O-phosphotransferase, EC 2.7.1.40
   Phosphoenolpyruvate + H+, proton + dADP → Pyruvate + dATP  (chloroplast)
   Genes: (At1g32440 and At3g22960) or (At3g22960 and lcl_JAAGAX010000005.1_prot_KAF2315524.1_2203)

13. beta-D-Glucose 6-phosphate ketol-isomerase, EC 5.3.1.9
   2 H+, proton + beta-D-glucose 6-phosphate ⇌ D-Fructose 6-phosphate  (chloroplast)

14. L-glutamate:ferredoxin oxidoreductase (deaminating), EC 1.4.7.1
   Ammonia + alpha-Ketoglutarate, 2-Oxoglutarate + 2 H+, proton + 2 Reduced ferredoxin → H2O, water + Glutamate + 2 Oxidized ferredoxin  (chloroplast)
   Genes: lcl_JAAGAX010000006.1_prot_KAF2312136.1_1760

15. L-histidinol:NAD+ oxidoreductase, EC 1.1.1.23
   H2O, water + 2 Nicotinamide adenine dinucleotide + L-histidinol → 2 Nicotinamide adenine dinucleotide - reduced + 2 H+, proton + L-Histidine  (chloroplast)
   Genes: GH714_041241 or lcl_JAAGAX010000004.1_prot_KAF2317919.1_172
   Note: Imported from aragem model, gpr from Uniprot

16. ATP:HCO3- phosphotransferase, EC 6.3.5.5
   Adenosine 5-triphosphate + 2 H+, proton + Bicarbonate → Adenosine 5-diphosphate + Carboxyphosphate  (chloroplast)
   Genes: lcl_JAAGAX010000010.1_prot_KAF2300535.1_193 or lcl_JAAGAX010000018.1_prot_KAF2284358.1_1852

17. ADP-glucose:D-fructose 2-alpha-D-glucosyltransferase, EC 2.4.1.13
   Adenosine 5-diphosphate + H+, proton + Sucrose → ADP-Glucose + D-Fructose  (chloroplast)
   Genes: lcl_JAAGAX010000001.1_prot_KAF2325137.1_1856
   Note: Evidence and GPR from Uniprot or BRENDA

18. ADP:D-ribose-5-phosphate adenylyltransferase, EC 2.7.7.35
   Adenosine 5-diphosphate + 3 H+, proton + D-Ribose 5-phosphate → Orthophosphate + ADP-ribose  (chloroplast)
   Genes: unknown gene
   Note: Evidence and GPR from Uniprot or BRENDA

19. ADP aminohydrolase, EC 3.5.4.17, 3.5.4.7
   H2O, water + Adenosine 5-diphosphate + 4 H+, proton → Ammonia + IDP  (chloroplast)
   Genes: Potri.006G102000 or Potri.016G119300
   Note: Evidence and GPR from Uniprot or BRENDA

20. R10949, EC 6.3.5.5
   Ammonia + Carboxyphosphate → Orthophosphate + 3 H+, proton + Carbamate  (chloroplast)
   Genes: lcl_JAAGAX010000010.1_prot_KAF2300535.1_193 or lcl_JAAGAX010000018.1_prot_KAF2284358.1_1852

21. adomet-dependent methyltransferase, EC 2.1.1.-
   S-Adenosylmethionine + Tetrahydropteroyltri-L-glutamate ⇌ Adenosylhomocysteine + H+, proton + 5-Methyltetrahydropteroyltri-L-glutamate  (chloroplast)
   Note: see doi.org/10.1074/jbc.M313250200

22. Dihydrolipoamide:NAD+ oxidoreductase, EC 1.8.1.4
   Nicotinamide adenine dinucleotide + Dihydrolipoamide ⇌ Nicotinamide adenine dinucleotide - reduced + H+, proton + Lipoamide  (chloroplast)
   Genes: (lcl_JAAGAX010000006.1_prot_KAF2310324.1_1254 or lcl_JAAGAX010000006.1_prot_KAF2312702.1_45) and AT2G35370 and lcl_JAAGAX010000009.1_prot_KAF2304345.1_727 and (lcl_JAAGAX010000008.1_prot_KAF2304924.1_2105 or lcl_JAAGAX010000008.1_prot_KAF2304948.1_2081)

23. dGTP:pyruvate 2-O-phosphotransferase, EC 2.7.1.40
   Phosphoenolpyruvate + 2 H+, proton + dGDP → Pyruvate + dGTP  (chloroplast)
   Genes: (At1g32440 and At3g22960) or (At3g22960 and lcl_JAAGAX010000005.1_prot_KAF2315524.1_2203)

24. Formyl-L-methionyl peptide amidohydrolase, EC 3.5.1.88
   H2O, water + Formyl-L-methionyl peptide ⇌ Formate + H+, proton + Methionyl peptide  (chloroplast)
   Genes: GH714_009984

25. ATP:5-fluorouridine 5'-phosphotransferase, EC 2.7.1.48
   Adenosine 5-triphosphate + H+, proton + 5-Fluorouridine → Adenosine 5-diphosphate + 5-Fluorouridine monophosphate  (chloroplast)
   Genes: lcl_JAAGAX010000005.1_prot_KAF2316428.1_476 or lcl_JAAGAX010000005.1_prot_KAF2316441.1_489 or lcl_JAAGAX010000008.1_prot_KAF2305948.1_1353 or lcl_JAAGAX010000008.1_prot_KAF2305953.1_2202
   Note: Imported from aragem model, gpr from Uniprot

26. NADPH:oxidized-thioredoxin oxidoreductase, EC 1.8.1.9
   Nicotinamide adenine dinucleotide phosphate - reduced + H+, proton + Thioredoxin disulfide → Nicotinamide adenine dinucleotide phosphate + Thioredoxin  (chloroplast)
   Genes: lcl_JAAGAX010000016.1_prot_KAF2289385.1_645

27. O3-acetyl-L-serine:thiosulfate 2-amino-2-carboxyethyltransferase (reducing, L-cysteine-forming);, EC 2.5.1.47
   O-Acetyl-L-serine + Thiosulfate + Thioredoxin ⇌ Acetate + 2 H+, proton + Sulfite + Cysteine + Thioredoxin disulfide  (chloroplast)
   Genes: GH714_030280

28. protein N6-(dihydrolipoyl)lysine:NAD+ oxidoreductase, EC 1.8.1.4
   Nicotinamide adenine dinucleotide + [Protein]-N6-[(R)-dihydrolipoyl]-L-lysine ⇌ Nicotinamide adenine dinucleotide - reduced + H+, proton + Protein N6-(lipoyl)lysine  (chloroplast)
   Genes: (lcl_JAAGAX010000006.1_prot_KAF2310324.1_1254 or lcl_JAAGAX010000006.1_prot_KAF2312702.1_45) and AT2G35370 and lcl_JAAGAX010000009.1_prot_KAF2304345.1_727 and (lcl_JAAGAX010000008.1_prot_KAF2304924.1_2105 or lcl_JAAGAX010000008.1_prot_KAF2304948.1_2081)

29. magnesium-protoporphyrin-IX 13-monomethyl ester,NADPH:oxygen oxidoreductase (hydroxylating), EC 1.14.13.81
   3 Nicotinamide adenine dinucleotide phosphate - reduced + 3 O2, oxygen + 2 H+, proton + Magnesium protoporphyrin monomethyl ester → 5 H2O, water + 3 Nicotinamide adenine dinucleotide phosphate + Divinylprotochlorophyllide  (chloroplast)
   Genes: GH714_003762 or lcl_JAAGAX010000008.1_prot_KAF2305329.1_1461
   Note: Imported from aragem model, gpr from Uniprot

30. sucrose alpha-glucohydrolase, EC 3.2.1.20, 3.2.1.26, 3.2.1.48
   H2O, water + Sucrose → alpha-D-Glucose + beta-D-Fructose  (chloroplast)
   Genes: GH714_007712 or GH714_026402 or lcl_JAAGAX010000003.1_prot_KAF2318365.1_2083 or lcl_JAAGAX010000003.1_prot_KAF2318372.1_2088
   Note: Imported from aragem model, gpr from Uniprot

31. NADH phosphohydrolase, EC 3.6.1.22
   H2O, water + Nicotinamide adenine dinucleotide - reduced → Adenosine 5-monophosphate + NMNH  (chloroplast)
   Genes: GH714_041301
   Note: Imported from aragem model, gpr from Uniprot

32. 2-Carboxy-D-arabinitol-1-phosphate 1-phosphohydrolase, EC 3.1.3.63
   H2O, water + 2-Carboxy-D-arabinitol 1-phosphate ⇌ Orthophosphate + 2 H+, proton + 2-Carboxy-D-arabinitol  (chloroplast)
   Genes: GH714_001070

33. phenethylamine:oxygen oxidoreductase (deaminating), EC 1.4.3.21, 1.4.3.4
   H2O, water + O2, oxygen + H+, proton + Phenethylamine → Ammonia + Hydrogen peroxide + Phenylacetaldehyde  (chloroplast)
   Genes: rbcL_GeneID:10351912_ribulose
   Note: Evidence and GPR from Uniprot or BRENDA

34. iodide:hydrogen-peroxide oxidoreductase, EC 1.11.1.8
   Hydrogen peroxide + 2 H+, proton + 2 Iodide → 2 H2O, water + Iodine  (chloroplast)
   Genes: lcl_JAAGAX010000005.1_prot_KAF2314744.1_3589
   Note: Evidence and GPR from Uniprot or BRENDA

35. diamine oxidase, EC 1.4.3.21
   H2O, water + O2, oxygen + H+, proton + Cadaverine → Ammonia + Hydrogen peroxide + 5-Aminopentanal  (chloroplast)
   Genes: rbcL_GeneID:10351912_ribulose
   Note: Evidence and GPR from Uniprot or BRENDA

36. D-amino-acid:oxygen oxidoreductase (deaminating), EC 1.4.3.3
   H2O, water + O2, oxygen + H+, proton + D-Amino acid → Ammonia + Hydrogen peroxide + 2-Oxo acid  (chloroplast)
   Genes: Potri.005G060500 or Potri.003G041100
   Note: Evidence and GPR from Uniprot or BRENDA

37. 2-alpha-L-fucopyranosyl-beta-D-galactoside fucohydrolase, EC 3.2.1.63
   H2O, water + Methyl-2-alpha-L-fucopyranosyl-beta-D-galactoside → L-Fucose + Methyl beta-D-galactoside  (chloroplast)
   Genes: Potri.001G299000 or Potri.009G093500 or Potri.001G298900 or Potri.009G093800 or Potri.009G093900
   Note: Evidence and GPR from Uniprot or BRENDA

38. sugar-phosphate phosphohydrolase, EC 3.1.3.23
   H2O, water + Sugar phosphate → Orthophosphate + Sugar  (chloroplast)
   Genes: Potri.015G088500 or Potri.018G057500
   Note: Evidence and GPR from Uniprot or BRENDA

39. O-acetyl-ADP-D-ribose carboxylesterase, EC 3.1.1.106
   H2O, water + O-Acetyl-ADP-ribose → Acetate + H+, proton + ADP-ribose  (chloroplast)
   Genes: Potri.013G092700
   Note: Evidence and GPR from Uniprot or BRENDA

40. N,N-dimethylaniline,NADPH:oxygen oxidoreductase (N-oxide-forming), EC 1.14.13.8
   Nicotinamide adenine dinucleotide phosphate - reduced + O2, oxygen + H+, proton + N,N-Dimethylaniline → H2O, water + Nicotinamide adenine dinucleotide phosphate + N,N-Dimethylaniline N-oxide  (chloroplast)
   Genes: lcl_JAAGAX010000016.1_prot_KAF2289103.1_2396
   Note: Evidence and GPR from Uniprot or BRENDA

41. fatty acylamide amidohydrolase, EC 3.5.1.99
   H2O, water + Anandamide → Arachidonate + Ethanolamine  (chloroplast)
   Genes: Potri.001G285900 or Potri.005G070300 or Potri.007G098600
   Note: Evidence and GPR from Uniprot or BRENDA

42. phenylpyruvate:oxygen oxidoreductase (hydroxylating,decarboxylating), EC 1.13.11.27
   O2, oxygen + H+, proton + Phenylpyruvate → CO2, carbon dioxide + 2-Hydroxyphenylacetate  (chloroplast)
   Genes: GRMZM2G081268_T02.CDS or GRMZM2G081268_T01.CDS or GRMZM2G076006_T02.CDS or GRMZM2G081268_T03.CDS or GRMZM2G076006_T01.CDS or GRMZM2G076006_T03.CDS or GRMZM2G088396_T01.CDS or GRMZM2G181192_T03.CDS or GRMZM2G181192_T02.CDS or GRMZM2G181192_T01.CDS or GRMZM2G310172_T01.CDS or GRMZM2G374213_T01.CDS
   Note: Evidence and GPR from Uniprot or BRENDA

43. L-glutamine:phenylpyruvate aminotransferase, EC 2.6.1.64
   Glutamine + H+, proton + Phenylpyruvate ⇌ Phenylalanine + 2-Oxoglutaramate  (chloroplast)
   Genes: unknown gene
   Note: Evidence and GPR from Uniprot or BRENDA

44. phenylpyruvate keto-enol-isomerase, EC 5.3.2.1
   H+, proton + Phenylpyruvate ⇌ 2-Hydroxy-3-phenylpropenoate  (chloroplast)
   Genes: Potri.T092400 or Potri.016G127300 or Potri.016G126700 or Potri.006G104500 or Potri.006G104800 or Potri.T091800 or Potri.006G104600 or Potri.016G126600 or Potri.T091950 or Potri.T091700 or Potri.006G075100 or Potri.016G126500 or Potri.018G142000 or Potri.016G126800
   Note: Evidence and GPR from Uniprot or BRENDA

45. cinnamyl-alcohol:NADP+ oxidoreductase, EC 1.1.1.195
   Nicotinamide adenine dinucleotide phosphate - reduced + H+, proton + Cinnamaldehyde ⇌ Nicotinamide adenine dinucleotide phosphate + Cinnamyl alcohol  (chloroplast)
   Genes: Potri.005G243700 or Potri.016G078300 or Potri.009G063400 or Potri.009G057700 or Potri.009G057800 or Potri.001G256400 or Potri.009G057500 or Potri.T161300 or Potri.016G023300 or Potri.009G063300 or Potri.T149300 or Potri.006G199100 or Potri.007G049200 or Potri.001G300000 or Potri.016G065300 or Potri.006G024250 or Potri.009G062800 or Potri.001G268600 or Potri.009G052000 or Potri.009G095800 or Potri.009G057600 or Potri.009G063100 or Potri.009G062901
   Note: Evidence and GPR from Uniprot or BRENDA

46. ATP:Sedoheptulose 7-phosphate 1-phosphotransferase, EC 2.7.1.11
   Adenosine 5-triphosphate + Sedoheptulose 7-phosphate → Adenosine 5-diphosphate + H+, proton + Sedoheptulose 1,7-bisphosphate  (chloroplast)
   Genes: lcl_JAAGAX010000002.1_prot_KAF2322138.1_176

47. rxn03567, EC 1.3.1.-
   Nicotinamide adenine dinucleotide + cis-2,3-Dihydrodiol 1,1,1-trichloro-2,2-bis(4'-chlorophenyl)ethane → Nicotinamide adenine dinucleotide - reduced + H+, proton + 2,3-Dihydroxy-1,1,1-trichloro-2,2-bis(4'-chlorophenyl)ethane  (chloroplast)
   Genes: lcl_JAAGAX010000004.1_prot_KAF2318027.1_201 or lcl_JAAGAX010000005.1_prot_KAF2315955.1_1801 or lcl_JAAGAX010000006.1_prot_KAF2311319.1_900 or lcl_JAAGAX010000014.1_prot_KAF2292743.1_923 or lcl_JAAGAX010000016.1_prot_KAF2289470.1_561 or lcl_JAAGAX010000017.1_prot_KAF2286217.1_893
   Note: Imported from aragem model, gpr from Uniprot

48. rxn03568, EC 1.3.1.-
   Nicotinamide adenine dinucleotide phosphate + cis-2,3-Dihydrodiol 1,1,1-trichloro-2,2-bis(4'-chlorophenyl)ethane → Nicotinamide adenine dinucleotide phosphate - reduced + H+, proton + 2,3-Dihydroxy-1,1,1-trichloro-2,2-bis(4'-chlorophenyl)ethane  (chloroplast)
   Genes: lcl_JAAGAX010000004.1_prot_KAF2318027.1_201 or lcl_JAAGAX010000005.1_prot_KAF2315955.1_1801 or lcl_JAAGAX010000006.1_prot_KAF2311319.1_900 or lcl_JAAGAX010000014.1_prot_KAF2292743.1_923 or lcl_JAAGAX010000016.1_prot_KAF2289470.1_561 or lcl_JAAGAX010000017.1_prot_KAF2286217.1_893
   Note: Imported from aragem model, gpr from Uniprot

49. geranylgeranyl-diphosphate:geranylgeranyl-diphosphate geranylgeranyltransferase, EC 2.5.1.32
   2 Geranylgeranyl_diphosphate → 2 Diphosphate, Pyrophosphate + all-trans-Phytoene  (chloroplast)
   Note: Imported from aragem model, gpr from Uniprot

50. rxn12008, EC 2.5.1.-
   Diphosphate, Pyrophosphate + all-trans-Octaprenyl diphosphate → [PR0101] Isopentenyl_diphosphate + all-trans-Heptaprenyl diphosphate  (chloroplast)
   Genes: lcl_JAAGAX010000005.1_prot_KAF2314460.1_1367 or lcl_JAAGAX010000016.1_prot_KAF2287644.1_2556 or lcl_JAAGAX010000016.1_prot_KAF2287648.1_2553 or lcl_JAAGAX010000018.1_prot_KAF2283606.1_1031
   Note: Imported from aragem model, gpr from Uniprot

51. (E)-octaprenyl-diphosphate:isopentenyl-diphosphate octaprenyltranstransferase, EC 2.5.1.-
   [PR0101] Isopentenyl_diphosphate + all-trans-Octaprenyl diphosphate → Diphosphate, Pyrophosphate + all-trans-Nonaprenyl diphosphate  (chloroplast)
   Genes: lcl_JAAGAX010000005.1_prot_KAF2314460.1_1367 or lcl_JAAGAX010000016.1_prot_KAF2287644.1_2556 or lcl_JAAGAX010000016.1_prot_KAF2287648.1_2553 or lcl_JAAGAX010000018.1_prot_KAF2283606.1_1031
   Note: Imported from aragem model, gpr from Uniprot

52. PPTT, EC 2.5.1.-
   [PR0101] Isopentenyl_diphosphate + all-trans-Pentaprenyl diphosphate → Diphosphate, Pyrophosphate + all-trans-Hexaprenyl diphosphate  (chloroplast)
   Genes: lcl_JAAGAX010000005.1_prot_KAF2314460.1_1367 or lcl_JAAGAX010000016.1_prot_KAF2287644.1_2556 or lcl_JAAGAX010000016.1_prot_KAF2287648.1_2553 or lcl_JAAGAX010000018.1_prot_KAF2283606.1_1031
   Note: Imported from aragem model, gpr from Uniprot

53. trans-hexaprenyltranstransferase, EC 2.5.1.-
   [PR0101] Isopentenyl_diphosphate + all-trans-Hexaprenyl diphosphate → Diphosphate, Pyrophosphate + all-trans-Heptaprenyl diphosphate  (chloroplast)
   Genes: lcl_JAAGAX010000005.1_prot_KAF2314460.1_1367 or lcl_JAAGAX010000016.1_prot_KAF2287644.1_2556 or lcl_JAAGAX010000016.1_prot_KAF2287648.1_2553 or lcl_JAAGAX010000018.1_prot_KAF2283606.1_1031
   Note: Imported from aragem model, gpr from Uniprot

54. ditrans,pentacis-octaprenyl-diphosphate:isopentenyl-diphosphate octaprenylcistransferase, EC 2.5.1.-
   [PR0101] Isopentenyl_diphosphate + di-trans,poly-cis-Octaprenyl diphosphate → Diphosphate, Pyrophosphate + di-trans,poly-cis-Nonaprenyl diphosphate  (chloroplast)
   Genes: lcl_JAAGAX010000005.1_prot_KAF2314460.1_1367 or lcl_JAAGAX010000016.1_prot_KAF2287644.1_2556 or lcl_JAAGAX010000016.1_prot_KAF2287648.1_2553 or lcl_JAAGAX010000018.1_prot_KAF2283606.1_1031
   Note: Imported from aragem model, gpr from Uniprot

55. ditrans,hexacis-nonaprenyl-diphosphate:isopentenyl-diphosphate nonaprenylcistransferase, EC 2.5.1.-
   [PR0101] Isopentenyl_diphosphate + di-trans,poly-cis-Nonaprenyl diphosphate → Diphosphate, Pyrophosphate + di-trans,poly-cis-Decaprenyl diphosphate  (chloroplast)
   Genes: lcl_JAAGAX010000005.1_prot_KAF2314460.1_1367 or lcl_JAAGAX010000016.1_prot_KAF2287644.1_2556 or lcl_JAAGAX010000016.1_prot_KAF2287648.1_2553 or lcl_JAAGAX010000018.1_prot_KAF2283606.1_1031
   Note: Imported from aragem model, gpr from Uniprot

56. di-trans,poly-cis-decaprenyl-diphosphate:isopentenyl-diphosphate undecaprenylcistransferase, EC 2.5.1.-
   [PR0101] Isopentenyl_diphosphate + di-trans,poly-cis-Decaprenyl diphosphate → Diphosphate, Pyrophosphate + di-trans,poly-cis-Undecaprenyl diphosphate  (chloroplast)
   Genes: lcl_JAAGAX010000005.1_prot_KAF2314460.1_1367 or lcl_JAAGAX010000016.1_prot_KAF2287644.1_2556 or lcl_JAAGAX010000016.1_prot_KAF2287648.1_2553 or lcl_JAAGAX010000018.1_prot_KAF2283606.1_1031
   Note: Imported from aragem model, gpr from Uniprot

57. ditrans,tetracis-heptaprenyl-diphosphate:isopentenyl-diphosphate heptaprenylcistransferase, EC 2.5.1.-
   [PR0101] Isopentenyl_diphosphate + di-trans,poly-cis-Heptaprenyl diphosphate → Diphosphate, Pyrophosphate + di-trans,poly-cis-Octaprenyl diphosphate  (chloroplast)
   Genes: lcl_JAAGAX010000005.1_prot_KAF2314460.1_1367 or lcl_JAAGAX010000016.1_prot_KAF2287644.1_2556 or lcl_JAAGAX010000016.1_prot_KAF2287648.1_2553 or lcl_JAAGAX010000018.1_prot_KAF2283606.1_1031
   Note: Imported from aragem model, gpr from Uniprot

58. ditrans,tricis-hexaprenyl-diphosphate:isopentenyl-diphosphate hexaprenylcistransferase, EC 2.5.1.-
   [PR0101] Isopentenyl_diphosphate + di-trans,poly-cis-Hexaprenyl diphosphate → Diphosphate, Pyrophosphate + di-trans,poly-cis-Heptaprenyl diphosphate  (chloroplast)
   Genes: lcl_JAAGAX010000005.1_prot_KAF2314460.1_1367 or lcl_JAAGAX010000016.1_prot_KAF2287644.1_2556 or lcl_JAAGAX010000016.1_prot_KAF2287648.1_2553 or lcl_JAAGAX010000018.1_prot_KAF2283606.1_1031
   Note: Imported from aragem model, gpr from Uniprot

59. ditrans,dicis-pentaprenyl-diphosphate:isopentenyl-diphosphate pentaprenylcistransferase, EC 2.5.1.-
   [PR0101] Isopentenyl_diphosphate + di-trans,poly-cis-Pentaprenyl diphosphate → Diphosphate, Pyrophosphate + di-trans,poly-cis-Hexaprenyl diphosphate  (chloroplast)
   Genes: lcl_JAAGAX010000005.1_prot_KAF2314460.1_1367 or lcl_JAAGAX010000016.1_prot_KAF2287644.1_2556 or lcl_JAAGAX010000016.1_prot_KAF2287648.1_2553 or lcl_JAAGAX010000018.1_prot_KAF2283606.1_1031
   Note: Imported from aragem model, gpr from Uniprot

60. trans,trans,cis-geranylgeranyl-diphosphate:isopentenyl-diphosphate geranylgeranylcistransferase;, EC 2.5.1.-
   [PR0101] Isopentenyl_diphosphate + trans,trans,cis-Geranylgeranyl diphosphate → Diphosphate, Pyrophosphate + di-trans,poly-cis-Pentaprenyl diphosphate  (chloroplast)
   Genes: lcl_JAAGAX010000005.1_prot_KAF2314460.1_1367 or lcl_JAAGAX010000016.1_prot_KAF2287644.1_2556 or lcl_JAAGAX010000016.1_prot_KAF2287648.1_2553 or lcl_JAAGAX010000018.1_prot_KAF2283606.1_1031
   Note: Imported from aragem model, gpr from Uniprot

61. R07510, EC 1.14.99.-
   15-cis-Phytoene → 9,9'-dicis-zeta-Carotene  (chloroplast)
   Genes: lcl_JAAGAX010000003.1_prot_KAF2319542.1_206
   Note: Imported from aragem model, gpr from Uniprot

62. Peptidylproline cis-trans-isomerase, EC 5.2.1.8
   Peptidylproline (omega=180) ⇌ Peptidylproline (omega=0)  (chloroplast)
   Genes: lcl_JAAGAX010000014.1_prot_KAF2293090.1_129 or lcl_JAAGAX010000014.1_prot_KAF2293094.1_133

63. NDP-glucose:D-fructose 2-alpha-D-glucosyltransferase, EC 2.4.1.13
   NDP-glucose + D-Fructose → NDP + Sucrose  (chloroplast)
   Genes: lcl_JAAGAX010000001.1_prot_KAF2325137.1_1856
   Note: Evidence and GPR from Uniprot or BRENDA

64. L-methionine:glyoxylate aminotransferase, EC 2.6.1.73
   L-Methionine + Glyoxylate → Glycine + 4-Methylthio-2-oxobutanoic acid  (chloroplast)
   Genes: lcl_JAAGAX010000018.1_prot_KAF2284082.1_1722
   Note: Evidence and GPR from Uniprot or BRENDA

65. cyclopentanol:NAD+ oxidoreductase, EC 1.1.1.163
   Nicotinamide adenine dinucleotide + Cyclopentanol → Nicotinamide adenine dinucleotide - reduced + H+, proton + Cyclopentanone  (chloroplast)
   Genes: GH714_030834
   Note: Evidence and GPR from Uniprot or BRENDA

66. 5-methyltetrahydrofolate:NADP+ oxidoreductase, EC 1.5.1.20, 1.5.1.53
   Nicotinamide adenine dinucleotide phosphate + 5-Methyltetrahydrofolate → Nicotinamide adenine dinucleotide phosphate - reduced + 3 H+, proton + 5,10-Methylenetetrahydrofolate  (chloroplast)
   Genes: unknown gene
   Note: Evidence and GPR from Uniprot or BRENDA

67. valine:(S)-3-methyl-2-oxopentanoate aminotransferase, EC 2.6.1.32
   L-Valine + (S)-3-Methyl-2-oxopentanoic acid → H+, proton + 3-Methyl-2-oxobutanoate + L-Isoleucine  (chloroplast)
   Genes: unknown gene
   Note: Evidence and GPR from Uniprot or BRENDA

68. D-alanine:D-alanine ligase (ADP-forming), EC 6.3.2.4
   Adenosine 5-triphosphate + 2 D-Alanine → Adenosine 5-diphosphate + Orthophosphate + H+, proton + D-Alanyl-D-alanine  (chloroplast)
   Genes: unknown gene
   Note: Evidence and GPR from Uniprot or BRENDA

69. rxn11637
   Nicotinamide adenine dinucleotide phosphate - reduced + 3'-Phosphoadenylyl selenate → Nicotinamide adenine dinucleotide phosphate + H+, proton + Selenite + Adenosine 3',5'-bisphosphate  (chloroplast)
   Genes: unknown gene
   Note: Evidence and GPR from Uniprot or BRENDA

70. 2-acetolactate methylmutase, EC 5.4.99.3
   2-Acetolactate → 3-Hydroxy-3-methyl-2-oxobutanoic acid  (chloroplast)
   Genes: GRMZM2G004382_T02.CDS or GRMZM2G004382_T01.CDS
   Note: Evidence and GPR from Uniprot or BRENDA

71. 4-hydroxy-2-oxo-heptandioate succinate-semialdehyde-lyase (pyruvate-forming), EC 4.1.2.52
   4-Hydroxy-2-oxo-heptanedioate → Pyruvate + H+, proton + Succinate semialdehyde  (chloroplast)
   Note: Evidence and GPR from Uniprot or BRENDA

72. L-alanyl-D-glutamate epimerase, EC 5.1.1.20
   L-Alanyl-D-glutamate → L-Alanyl-L-glutamate  (chloroplast)
   Genes: Potri.012G054200
   Note: Evidence and GPR from Uniprot or BRENDA

73. R11946, EC 1.13.11.18
   O2, oxygen + S-Sulfanylglutathione → S-Sulfinatoglutathione  (chloroplast)
   Genes: Potri.005G204800 or Potri.001G380100
   Note: Evidence and GPR from Uniprot or BRENDA

74. 1-palmitoylglycerol-3-phosphate:NADP+ oxidoreductase, EC 1.1.1.101
   Nicotinamide adenine dinucleotide phosphate + 1-Palmitoylglycerol 3-phosphate → Nicotinamide adenine dinucleotide phosphate - reduced + H+, proton + Palmitoylglycerone phosphate  (chloroplast)
   Genes: Potri.007G007300 or Potri.005G080900 or Potri.007G086600
   Note: Evidence and GPR from Uniprot or BRENDA

75. UDPglucose:scopoletin O-beta-D-glucosyltransferase, EC 2.4.1.128
   UDP-Glucose + Scopoletin → Uridine diphosphate + H+, proton + Scopolin  (chloroplast)
   Genes: Potri.005G008100 or Potri.001G303700 or Potri.001G303000 or Potri.009G098966 or Potri.005G036100 or Potri.009G098400 or Potri.001G303600 or Potri.014G024900 or Potri.001G303200 or Potri.001G302300 or Potri.001G302400 or Potri.009G099032 or Potri.001G303300
   Note: Evidence and GPR from Uniprot or BRENDA

76. UDPglucose:salicyl-alcohol beta-D-glucosyltransferase, EC 2.4.1.172
   UDP-Glucose + Salicyl alcohol → Uridine diphosphate + H+, proton + Salicin  (chloroplast)
   Note: Evidence and GPR from Uniprot or BRENDA

77. 4-coumaroyl-CoA:agmatine N4-coumaroyltransferase, EC 2.3.1.64
   Agmatine + p-Coumaroyl-CoA → Coenzyme A + 4 H+, proton + p-Coumaroylagmatine  (chloroplast)
   Note: Evidence and GPR from Uniprot or BRENDA

78. L-lysine:NAD+ 6-oxidoreductase (deaminating), EC 1.4.1.18
   Nicotinamide adenine dinucleotide + Lysine → Nicotinamide adenine dinucleotide - reduced + Ammonia + H+, proton + (S)-2,3,4,5-Tetrahydropyridine-2-carboxylate  (chloroplast)
   Note: Evidence and GPR from Uniprot or BRENDA

79. (5Z,13E)-(15S)-9alpha,11alpha-epidioxy-15-hydroxyprosta-5,13- dienoate E-isomerase, EC 5.3.99.3
   Prostaglandin H2 → Prostaglandin E2  (chloroplast)
   Genes: Potri.005G242500 or Potri.002G019100 or Potri.012G046600 or Potri.015G038300
   Note: Evidence and GPR from Uniprot or BRENDA

80. (5Z,13E)-(15S)-9alpha,11alpha-epidioxy-15-hydroxyprosta-5,13-thromboxane-A2-isomerase, EC 5.3.99.5
   Prostaglandin H2 → Thromboxane A2  (chloroplast)
   Genes: Potri.006G226700 or Potri.018G062100
   Note: Evidence and GPR from Uniprot or BRENDA

81. benzoyl-CoA:anthranilate N-benzoyltransferase, EC 2.3.1.144
   Anthranilate + Benzoyl-CoA → Coenzyme A + 3 H+, proton + N-Benzoylanthranilate  (chloroplast)
   Note: Evidence and GPR from Uniprot or BRENDA

82. acetyl-CoA:kanamycin-B N6'-acetyltransferase, EC 2.3.1.82
   [FA0705] CoA 2:0 [Acetyl coenzyme A] + Kanamycin B → Coenzyme A + N6'-Acetylkanamycin-B  (chloroplast)
   Genes: Potri.007G054200 or Potri.008G039300 or Potri.010G144700
   Note: Evidence and GPR from Uniprot or BRENDA